UDP-N-acetylmuramoyl-pentapeptide biosynthesis II (lysine-containing) in an organism or community that the file does not name
Subsystem of R_gnavus (DriesClose/Validation-PaRMMoSaHN), a genome-scale metabolic model of an organism or community that the file does not name. It holds 10 reactions and 8 genes.

1. glutamate racemase, EC 5.1.1.3
   L-Glutamate ⇌ D-Glutamate  (cytosol)
   Genes: BPNJPA_02175

2. UDP-N-acetylmuramoyl-L-alanine:D-glutamate ligase(ADP-forming), EC 6.3.2.9
   ATP + D-Glutamate + UDP-N-acetylmuramoyl-L-alanine → Phosphate + H+ + ADP + UDP-N-acetylmuramoyl-L-alanyl-D-glutamate  (cytosol)
   Genes: BPNJPA_05765

3. UDP-N-acetylmuramoyl-L-alanyl-D-glutamate:L-lysine gamma-ligase (ADP-forming), EC 6.3.2.7
   ATP + L-Lysine + UDP-N-acetylmuramoyl-L-alanyl-D-glutamate → Phosphate + H+ + ADP + UDP-N-acetylmuramoyl-L-alanyl-D-glutamyl-L-lysine  (cytosol)
   Genes: BPNJPA_04335

4. UDP-N-acetylmuramoyl-L-alanyl-D-glutamyl-L-lysine:alanyl-D-alanine ligase (ADP-forming), EC 6.3.2.10
   ATP + Ala-Ala + UDP-N-acetylmuramoyl-L-alanyl-D-glutamyl-L-lysine → Phosphate + H+ + ADP + UDP-N-acetylmuramoyl-L-alanyl-D-glutamyl-L-lysyl-D-alanyl-D-alanine  (cytosol)
   Genes: BPNJPA_02250

5. Phosphoenolpyruvate:UDP-N-acetyl-D-glucosamine 1-carboxyvinyl-transferase, EC 2.5.1.7
   Phosphoenolpyruvate + UDP-N-acetylglucosamine → Phosphate + UDP-N-acetylglucosamine enolpyruvate  (cytosol)
   Genes: BPNJPA_14220

6. UDP-N-acetylmuramate:NADP+ oxidoreductase, EC 1.3.1.98, 1.1.1.158
   H+ + NADH + UDP-N-acetylglucosamine enolpyruvate → NAD + UDP-MurNAc  (cytosol)
   Genes: BPNJPA_01265

7. UDP-N-acetylmuramate:L-alanine ligase (ADP-forming), EC 6.3.2.8
   ATP + L-Alanine + UDP-MurNAc → Phosphate + H+ + ADP + UDP-N-acetylmuramoyl-L-alanine  (cytosol)
   Genes: BPNJPA_01430

8. UDP-N-acetylmuramate:NADP+ oxidoreductase, EC 1.3.1.98, 1.1.1.158
   H+ + NADPH + UDP-N-acetylglucosamine enolpyruvate → NADP + UDP-MurNAc  (cytosol)
   Genes: BPNJPA_01265

9. D-AlanineD-Alanine ligase (ADP-forming), EC 6.3.2.4
   ATP + 2 D-Alanine → Phosphate + H+ + ADP + Ala-Ala  (cytosol)
   Genes: BPNJPA_02245

10. UDP-N-acetylmuramoyl-L-alanyl-D-glutamyl-meso-2,6-diaminoheptanedioate:D-alanyl-D-alanine ligase(ADP-forming), EC 6.3.2.10
   ATP + Ala-Ala + UDP-N-acetylmuramoyl-L-alanyl-D-gamma-glutamyl-meso-2-6-diaminopimelate → Phosphate + H+ + ADP + UDP-N-acetylmuramoyl-L-alanyl-D-glutamyl-6-carboxy-L-lysyl-D-alanyl- D-alanine  (cytosol)
   Genes: BPNJPA_02250